Reactions with no subsystem in Saccharomyces cerevisiae S288C (part 122 of 128)
Subsystem of modelSCE_Inulinase (edkerk/pcSecYeastSpecies), a genome-scale metabolic model of Saccharomyces cerevisiae S288C. It holds 21267 reactions and 874 genes.

- 786 H2O + 393 ATP + 393 GTP + 20 Ala-tRNA(Ala) + 24 Arg-tRNA(Arg) + 4 Asn-tRNA(Asn) + 10 Asp-tRNA(Asp) + 5 Gln-tRNA(Gln) + 17 Glu-tRNA(Glu) + 10 Gly-tRNA(Gly) + 4 His-tRNA(His) + 9 Ile-tRNA(Ile) + 20 Leu-tRNA(Leu) + 17 Lys-tRNA(Lys) + 3 Met-tRNA(Met) + 7 Phe-tRNA(Phe) + 9 Pro-tRNA(Pro) + 12 Ser-tRNA(Ser) + 7 Thr-tRNA(Thr) + 6 Tyr-tRNA(Tyr) + 12 Val-tRNA(Val) → 786 H+ + 786 phosphate + 393 ADP + 393 GDP + 20 tRNA(Ala) + 24 tRNA(Arg) + 4 tRNA(Asn) + 10 tRNA(Asp) + 5 tRNA(Gln) + 17 tRNA(Glu) + 10 tRNA(Gly) + 4 tRNA(His) + 9 tRNA(Ile) + 20 tRNA(Leu) + 17 tRNA(Lys) + 3 tRNA(Met) + 7 tRNA(Phe) + 9 tRNA(Pro) + 12 tRNA(Ser) + 7 tRNA(Thr) + 6 tRNA(Tyr) + 12 tRNA(Val) + YBR189W_peptide in the cytoplasm. r_YBR189W_peptide_translation, no gene assigned.
- 646 H2O + 323 ATP + 323 GTP + 11 Ala-tRNA(Ala) + 14 Arg-tRNA(Arg) + 7 Asn-tRNA(Asn) + 3 Asp-tRNA(Asp) + Cys-tRNA(Cys) + 9 Gln-tRNA(Gln) + 8 Glu-tRNA(Glu) + 12 Gly-tRNA(Gly) + 6 His-tRNA(His) + 8 Ile-tRNA(Ile) + 8 Leu-tRNA(Leu) + 17 Lys-tRNA(Lys) + 5 Met-tRNA(Met) + 5 Phe-tRNA(Phe) + 6 Pro-tRNA(Pro) + 9 Ser-tRNA(Ser) + 7 Thr-tRNA(Thr) + 8 Tyr-tRNA(Tyr) + 17 Val-tRNA(Val) → 646 H+ + 646 phosphate + 323 ADP + 323 GDP + 11 tRNA(Ala) + 14 tRNA(Arg) + 7 tRNA(Asn) + 3 tRNA(Asp) + tRNA(Cys) + 9 tRNA(Gln) + 8 tRNA(Glu) + 12 tRNA(Gly) + 6 tRNA(His) + 8 tRNA(Ile) + 8 tRNA(Leu) + 17 tRNA(Lys) + 5 tRNA(Met) + 5 tRNA(Phe) + 6 tRNA(Pro) + 9 tRNA(Ser) + 7 tRNA(Thr) + 8 tRNA(Tyr) + 17 tRNA(Val) + YBR191W_peptide in the cytoplasm. r_YBR191W_peptide_translation, no gene assigned.
- 1938 H2O + 969 ATP + 969 GTP + 39 Ala-tRNA(Ala) + 24 Arg-tRNA(Arg) + 21 Asn-tRNA(Asn) + 42 Asp-tRNA(Asp) + 2 Cys-tRNA(Cys) + 19 Gln-tRNA(Gln) + 49 Glu-tRNA(Glu) + 20 Gly-tRNA(Gly) + 9 His-tRNA(His) + 27 Ile-tRNA(Ile) + 43 Leu-tRNA(Leu) + 38 Lys-tRNA(Lys) + 8 Met-tRNA(Met) + 23 Phe-tRNA(Phe) + 18 Pro-tRNA(Pro) + 34 Ser-tRNA(Ser) + 22 Thr-tRNA(Thr) + 4 Trp-tRNA(Trp) + 17 Tyr-tRNA(Tyr) + 25 Val-tRNA(Val) → 1938 H+ + 1938 phosphate + 969 ADP + 969 GDP + 39 tRNA(Ala) + 24 tRNA(Arg) + 21 tRNA(Asn) + 42 tRNA(Asp) + 2 tRNA(Cys) + 19 tRNA(Gln) + 49 tRNA(Glu) + 20 tRNA(Gly) + 9 tRNA(His) + 27 tRNA(Ile) + 43 tRNA(Leu) + 38 tRNA(Lys) + 8 tRNA(Met) + 23 tRNA(Phe) + 18 tRNA(Pro) + 34 tRNA(Ser) + 22 tRNA(Thr) + 4 tRNA(Trp) + 17 tRNA(Tyr) + 25 tRNA(Val) + YBR247C_peptide in the cytoplasm. r_YBR247C_peptide_translation, no gene assigned.
- 1578 H2O + 789 ATP + 789 GTP + 19 Ala-tRNA(Ala) + 23 Arg-tRNA(Arg) + 19 Asn-tRNA(Asn) + 24 Asp-tRNA(Asp) + 7 Cys-tRNA(Cys) + 23 Gln-tRNA(Gln) + 46 Glu-tRNA(Glu) + 15 Gly-tRNA(Gly) + 11 His-tRNA(His) + 13 Ile-tRNA(Ile) + 35 Leu-tRNA(Leu) + 38 Lys-tRNA(Lys) + 10 Met-tRNA(Met) + 14 Phe-tRNA(Phe) + 15 Pro-tRNA(Pro) + 27 Ser-tRNA(Ser) + 19 Thr-tRNA(Thr) + 3 Trp-tRNA(Trp) + 14 Tyr-tRNA(Tyr) + 19 Val-tRNA(Val) → 1578 H+ + 1578 phosphate + 789 ADP + 789 GDP + 19 tRNA(Ala) + 23 tRNA(Arg) + 19 tRNA(Asn) + 24 tRNA(Asp) + 7 tRNA(Cys) + 23 tRNA(Gln) + 46 tRNA(Glu) + 15 tRNA(Gly) + 11 tRNA(His) + 13 tRNA(Ile) + 35 tRNA(Leu) + 38 tRNA(Lys) + 10 tRNA(Met) + 14 tRNA(Phe) + 15 tRNA(Pro) + 27 tRNA(Ser) + 19 tRNA(Thr) + 3 tRNA(Trp) + 14 tRNA(Tyr) + 19 tRNA(Val) + YBR267W_peptide in the cytoplasm. r_YBR267W_peptide_translation, no gene assigned.
- 1194 H2O + 597 ATP + 597 GTP + 16 Ala-tRNA(Ala) + 10 Arg-tRNA(Arg) + 22 Asn-tRNA(Asn) + 18 Asp-tRNA(Asp) + 3 Cys-tRNA(Cys) + 11 Gln-tRNA(Gln) + 21 Glu-tRNA(Glu) + 7 Gly-tRNA(Gly) + 11 His-tRNA(His) + 15 Ile-tRNA(Ile) + 28 Leu-tRNA(Leu) + 35 Lys-tRNA(Lys) + 8 Met-tRNA(Met) + 18 Phe-tRNA(Phe) + 11 Pro-tRNA(Pro) + 23 Ser-tRNA(Ser) + 14 Thr-tRNA(Thr) + 2 Trp-tRNA(Trp) + 9 Tyr-tRNA(Tyr) + 16 Val-tRNA(Val) → 1194 H+ + 1194 phosphate + 597 ADP + 597 GDP + 16 tRNA(Ala) + 10 tRNA(Arg) + 22 tRNA(Asn) + 18 tRNA(Asp) + 3 tRNA(Cys) + 11 tRNA(Gln) + 21 tRNA(Glu) + 7 tRNA(Gly) + 11 tRNA(His) + 15 tRNA(Ile) + 28 tRNA(Leu) + 35 tRNA(Lys) + 8 tRNA(Met) + 18 tRNA(Phe) + 11 tRNA(Pro) + 23 tRNA(Ser) + 14 tRNA(Thr) + 2 tRNA(Trp) + 9 tRNA(Tyr) + 16 tRNA(Val) + YCL031C_peptide in the cytoplasm. r_YCL031C_peptide_translation, no gene assigned.
- 3370 H2O + 1685 ATP + 1685 GTP + 53 Ala-tRNA(Ala) + 46 Arg-tRNA(Arg) + 43 Asn-tRNA(Asn) + 73 Asp-tRNA(Asp) + 6 Cys-tRNA(Cys) + 29 Gln-tRNA(Gln) + 82 Glu-tRNA(Glu) + 43 Gly-tRNA(Gly) + 13 His-tRNA(His) + 52 Ile-tRNA(Ile) + 61 Leu-tRNA(Leu) + 112 Lys-tRNA(Lys) + 26 Met-tRNA(Met) + 26 Phe-tRNA(Phe) + 25 Pro-tRNA(Pro) + 46 Ser-tRNA(Ser) + 37 Thr-tRNA(Thr) + 8 Trp-tRNA(Trp) + 17 Tyr-tRNA(Tyr) + 44 Val-tRNA(Val) → 3370 H+ + 3370 phosphate + 1685 ADP + 1685 GDP + 53 tRNA(Ala) + 46 tRNA(Arg) + 43 tRNA(Asn) + 73 tRNA(Asp) + 6 tRNA(Cys) + 29 tRNA(Gln) + 82 tRNA(Glu) + 43 tRNA(Gly) + 13 tRNA(His) + 52 tRNA(Ile) + 61 tRNA(Leu) + 112 tRNA(Lys) + 26 tRNA(Met) + 26 tRNA(Phe) + 25 tRNA(Pro) + 46 tRNA(Ser) + 37 tRNA(Thr) + 8 tRNA(Trp) + 17 tRNA(Tyr) + 44 tRNA(Val) + YCL054W_peptide in the cytoplasm. r_YCL054W_peptide_translation, no gene assigned.
- 1270 H2O + 635 ATP + 635 GTP + 18 Ala-tRNA(Ala) + 23 Arg-tRNA(Arg) + 16 Asn-tRNA(Asn) + 18 Asp-tRNA(Asp) + 4 Cys-tRNA(Cys) + 11 Gln-tRNA(Gln) + 31 Glu-tRNA(Glu) + 9 Gly-tRNA(Gly) + 4 His-tRNA(His) + 19 Ile-tRNA(Ile) + 25 Leu-tRNA(Leu) + 40 Lys-tRNA(Lys) + 11 Met-tRNA(Met) + 13 Phe-tRNA(Phe) + 18 Pro-tRNA(Pro) + 11 Ser-tRNA(Ser) + 14 Thr-tRNA(Thr) + 4 Trp-tRNA(Trp) + 8 Tyr-tRNA(Tyr) + 20 Val-tRNA(Val) → 1270 H+ + 1270 phosphate + 635 ADP + 635 GDP + 18 tRNA(Ala) + 23 tRNA(Arg) + 16 tRNA(Asn) + 18 tRNA(Asp) + 4 tRNA(Cys) + 11 tRNA(Gln) + 31 tRNA(Glu) + 9 tRNA(Gly) + 4 tRNA(His) + 19 tRNA(Ile) + 25 tRNA(Leu) + 40 tRNA(Lys) + 11 tRNA(Met) + 13 tRNA(Phe) + 18 tRNA(Pro) + 11 tRNA(Ser) + 14 tRNA(Thr) + 4 tRNA(Trp) + 8 tRNA(Tyr) + 20 tRNA(Val) + YCL059C_peptide in the cytoplasm. r_YCL059C_peptide_translation, no gene assigned.
- 554 H2O + 277 ATP + 277 GTP + 17 Ala-tRNA(Ala) + 15 Arg-tRNA(Arg) + 3 Asn-tRNA(Asn) + 8 Asp-tRNA(Asp) + Cys-tRNA(Cys) + 4 Gln-tRNA(Gln) + 4 Glu-tRNA(Glu) + 15 Gly-tRNA(Gly) + 2 His-tRNA(His) + 6 Ile-tRNA(Ile) + 6 Leu-tRNA(Leu) + 9 Lys-tRNA(Lys) + 4 Met-tRNA(Met) + 3 Phe-tRNA(Phe) + 5 Pro-tRNA(Pro) + 9 Ser-tRNA(Ser) + 11 Thr-tRNA(Thr) + 2 Tyr-tRNA(Tyr) + 14 Val-tRNA(Val) → 554 H+ + 554 phosphate + 277 ADP + 277 GDP + 17 tRNA(Ala) + 15 tRNA(Arg) + 3 tRNA(Asn) + 8 tRNA(Asp) + tRNA(Cys) + 4 tRNA(Gln) + 4 tRNA(Glu) + 15 tRNA(Gly) + 2 tRNA(His) + 6 tRNA(Ile) + 6 tRNA(Leu) + 9 tRNA(Lys) + 4 tRNA(Met) + 3 tRNA(Phe) + 5 tRNA(Pro) + 9 tRNA(Ser) + 11 tRNA(Thr) + 2 tRNA(Tyr) + 14 tRNA(Val) + YCR031C_peptide in the cytoplasm. r_YCR031C_peptide_translation, no gene assigned.
- 3698 H2O + 1849 ATP + 1849 GTP + 58 Ala-tRNA(Ala) + 44 Arg-tRNA(Arg) + 54 Asn-tRNA(Asn) + 75 Asp-tRNA(Asp) + 8 Cys-tRNA(Cys) + 34 Gln-tRNA(Gln) + 61 Glu-tRNA(Glu) + 53 Gly-tRNA(Gly) + 18 His-tRNA(His) + 55 Ile-tRNA(Ile) + 75 Leu-tRNA(Leu) + 52 Lys-tRNA(Lys) + 14 Met-tRNA(Met) + 60 Phe-tRNA(Phe) + 25 Pro-tRNA(Pro) + 86 Ser-tRNA(Ser) + 52 Thr-tRNA(Thr) + 14 Trp-tRNA(Trp) + 22 Tyr-tRNA(Tyr) + 64 Val-tRNA(Val) → 3698 H+ + 3698 phosphate + 1849 ADP + 1849 GDP + 58 tRNA(Ala) + 44 tRNA(Arg) + 54 tRNA(Asn) + 75 tRNA(Asp) + 8 tRNA(Cys) + 34 tRNA(Gln) + 61 tRNA(Glu) + 53 tRNA(Gly) + 18 tRNA(His) + 55 tRNA(Ile) + 75 tRNA(Leu) + 52 tRNA(Lys) + 14 tRNA(Met) + 60 tRNA(Phe) + 25 tRNA(Pro) + 86 tRNA(Ser) + 52 tRNA(Thr) + 14 tRNA(Trp) + 22 tRNA(Tyr) + 64 tRNA(Val) + YCR057C_peptide in the cytoplasm. r_YCR057C_peptide_translation, no gene assigned.
- 2066 H2O + 1033 ATP + 1033 GTP + 27 Ala-tRNA(Ala) + 23 Arg-tRNA(Arg) + 19 Asn-tRNA(Asn) + 36 Asp-tRNA(Asp) + 12 Cys-tRNA(Cys) + 15 Gln-tRNA(Gln) + 15 Glu-tRNA(Glu) + 37 Gly-tRNA(Gly) + 17 His-tRNA(His) + 28 Ile-tRNA(Ile) + 39 Leu-tRNA(Leu) + 41 Lys-tRNA(Lys) + 11 Met-tRNA(Met) + 10 Phe-tRNA(Phe) + 26 Pro-tRNA(Pro) + 55 Ser-tRNA(Ser) + 39 Thr-tRNA(Thr) + 16 Trp-tRNA(Trp) + 13 Tyr-tRNA(Tyr) + 37 Val-tRNA(Val) → 2066 H+ + 2066 phosphate + 1033 ADP + 1033 GDP + 27 tRNA(Ala) + 23 tRNA(Arg) + 19 tRNA(Asn) + 36 tRNA(Asp) + 12 tRNA(Cys) + 15 tRNA(Gln) + 15 tRNA(Glu) + 37 tRNA(Gly) + 17 tRNA(His) + 28 tRNA(Ile) + 39 tRNA(Leu) + 41 tRNA(Lys) + 11 tRNA(Met) + 10 tRNA(Phe) + 26 tRNA(Pro) + 55 tRNA(Ser) + 39 tRNA(Thr) + 16 tRNA(Trp) + 13 tRNA(Tyr) + 37 tRNA(Val) + YCR072C_peptide in the cytoplasm. r_YCR072C_peptide_translation, no gene assigned.
- 1754 H2O + 877 ATP + 877 GTP + 20 Ala-tRNA(Ala) + 20 Arg-tRNA(Arg) + 14 Asn-tRNA(Asn) + 28 Asp-tRNA(Asp) + 4 Cys-tRNA(Cys) + 17 Gln-tRNA(Gln) + 42 Glu-tRNA(Glu) + 32 Gly-tRNA(Gly) + 6 His-tRNA(His) + 31 Ile-tRNA(Ile) + 47 Leu-tRNA(Leu) + 44 Lys-tRNA(Lys) + 15 Met-tRNA(Met) + 10 Phe-tRNA(Phe) + 23 Pro-tRNA(Pro) + 28 Ser-tRNA(Ser) + 23 Thr-tRNA(Thr) + 10 Tyr-tRNA(Tyr) + 24 Val-tRNA(Val) → 1754 H+ + 1754 phosphate + 877 ADP + 877 GDP + 20 tRNA(Ala) + 20 tRNA(Arg) + 14 tRNA(Asn) + 28 tRNA(Asp) + 4 tRNA(Cys) + 17 tRNA(Gln) + 42 tRNA(Glu) + 32 tRNA(Gly) + 6 tRNA(His) + 31 tRNA(Ile) + 47 tRNA(Leu) + 44 tRNA(Lys) + 15 tRNA(Met) + 10 tRNA(Phe) + 23 tRNA(Pro) + 28 tRNA(Ser) + 23 tRNA(Thr) + 10 tRNA(Tyr) + 24 tRNA(Val) + YDL007W_peptide in the cytoplasm. r_YDL007W_peptide_translation, no gene assigned.
- 1314 H2O + 657 ATP + 657 GTP + 25 Ala-tRNA(Ala) + 35 Arg-tRNA(Arg) + 5 Asn-tRNA(Asn) + 12 Asp-tRNA(Asp) + 3 Cys-tRNA(Cys) + 6 Gln-tRNA(Gln) + 20 Glu-tRNA(Glu) + 62 Gly-tRNA(Gly) + 7 His-tRNA(His) + 18 Ile-tRNA(Ile) + 16 Leu-tRNA(Leu) + 18 Lys-tRNA(Lys) + 9 Met-tRNA(Met) + 10 Phe-tRNA(Phe) + 16 Pro-tRNA(Pro) + 24 Ser-tRNA(Ser) + 6 Thr-tRNA(Thr) + Trp-tRNA(Trp) + 8 Tyr-tRNA(Tyr) + 27 Val-tRNA(Val) → 1314 H+ + 1314 phosphate + 657 ADP + 657 GDP + 25 tRNA(Ala) + 35 tRNA(Arg) + 5 tRNA(Asn) + 12 tRNA(Asp) + 3 tRNA(Cys) + 6 tRNA(Gln) + 20 tRNA(Glu) + 62 tRNA(Gly) + 7 tRNA(His) + 18 tRNA(Ile) + 16 tRNA(Leu) + 18 tRNA(Lys) + 9 tRNA(Met) + 10 tRNA(Phe) + 16 tRNA(Pro) + 24 tRNA(Ser) + 6 tRNA(Thr) + tRNA(Trp) + 8 tRNA(Tyr) + 27 tRNA(Val) + YDL014W_peptide in the cytoplasm. r_YDL014W_peptide_translation, no gene assigned.
- 3986 H2O + 1993 ATP + 1993 GTP + 72 Ala-tRNA(Ala) + 59 Arg-tRNA(Arg) + 57 Asn-tRNA(Asn) + 73 Asp-tRNA(Asp) + 2 Cys-tRNA(Cys) + 43 Gln-tRNA(Gln) + 76 Glu-tRNA(Glu) + 53 Gly-tRNA(Gly) + 12 His-tRNA(His) + 48 Ile-tRNA(Ile) + 93 Leu-tRNA(Leu) + 109 Lys-tRNA(Lys) + 24 Met-tRNA(Met) + 41 Phe-tRNA(Phe) + 39 Pro-tRNA(Pro) + 71 Ser-tRNA(Ser) + 44 Thr-tRNA(Thr) + 5 Trp-tRNA(Trp) + 27 Tyr-tRNA(Tyr) + 48 Val-tRNA(Val) → 3986 H+ + 3986 phosphate + 1993 ADP + 1993 GDP + 72 tRNA(Ala) + 59 tRNA(Arg) + 57 tRNA(Asn) + 73 tRNA(Asp) + 2 tRNA(Cys) + 43 tRNA(Gln) + 76 tRNA(Glu) + 53 tRNA(Gly) + 12 tRNA(His) + 48 tRNA(Ile) + 93 tRNA(Leu) + 109 tRNA(Lys) + 24 tRNA(Met) + 41 tRNA(Phe) + 39 tRNA(Pro) + 71 tRNA(Ser) + 44 tRNA(Thr) + 5 tRNA(Trp) + 27 tRNA(Tyr) + 48 tRNA(Val) + YDL031W_peptide in the cytoplasm. r_YDL031W_peptide_translation, no gene assigned.
- 230 H2O + 115 ATP + 115 GTP + 2 Ala-tRNA(Ala) + 8 Arg-tRNA(Arg) + 3 Asn-tRNA(Asn) + 2 Asp-tRNA(Asp) + 4 Cys-tRNA(Cys) + 2 Gln-tRNA(Gln) + 2 Glu-tRNA(Glu) + 4 Gly-tRNA(Gly) + 4 His-tRNA(His) + 2 Ile-tRNA(Ile) + 2 Leu-tRNA(Leu) + 4 Lys-tRNA(Lys) + 2 Met-tRNA(Met) + 4 Phe-tRNA(Phe) + Pro-tRNA(Pro) + 4 Ser-tRNA(Ser) + Thr-tRNA(Thr) + Trp-tRNA(Trp) + 2 Tyr-tRNA(Tyr) + 3 Val-tRNA(Val) → 230 H+ + 230 phosphate + 115 ADP + 115 GDP + 2 tRNA(Ala) + 8 tRNA(Arg) + 3 tRNA(Asn) + 2 tRNA(Asp) + 4 tRNA(Cys) + 2 tRNA(Gln) + 2 tRNA(Glu) + 4 tRNA(Gly) + 4 tRNA(His) + 2 tRNA(Ile) + 2 tRNA(Leu) + 4 tRNA(Lys) + 2 tRNA(Met) + 4 tRNA(Phe) + tRNA(Pro) + 4 tRNA(Ser) + tRNA(Thr) + tRNA(Trp) + 2 tRNA(Tyr) + 3 tRNA(Val) + YDL061C_peptide in the cytoplasm. r_YDL061C_peptide_translation, no gene assigned.
- 458 H2O + 229 ATP + 229 GTP + 10 Ala-tRNA(Ala) + 11 Arg-tRNA(Arg) + 4 Asn-tRNA(Asn) + 5 Asp-tRNA(Asp) + 2 Gln-tRNA(Gln) + 10 Glu-tRNA(Glu) + 6 Gly-tRNA(Gly) + 3 His-tRNA(His) + 4 Ile-tRNA(Ile) + 11 Leu-tRNA(Leu) + 13 Lys-tRNA(Lys) + 3 Met-tRNA(Met) + 3 Phe-tRNA(Phe) + 4 Pro-tRNA(Pro) + 4 Ser-tRNA(Ser) + 4 Thr-tRNA(Thr) + Trp-tRNA(Trp) + 3 Tyr-tRNA(Tyr) + 13 Val-tRNA(Val) → 458 H+ + 458 phosphate + 229 ADP + 229 GDP + 10 tRNA(Ala) + 11 tRNA(Arg) + 4 tRNA(Asn) + 5 tRNA(Asp) + 2 tRNA(Gln) + 10 tRNA(Glu) + 6 tRNA(Gly) + 3 tRNA(His) + 4 tRNA(Ile) + 11 tRNA(Leu) + 13 tRNA(Lys) + 3 tRNA(Met) + 3 tRNA(Phe) + 4 tRNA(Pro) + 4 tRNA(Ser) + 4 tRNA(Thr) + tRNA(Trp) + 3 tRNA(Tyr) + 13 tRNA(Val) + YDL075W_peptide in the cytoplasm. r_YDL075W_peptide_translation, no gene assigned.
- 430 H2O + 215 ATP + 215 GTP + 20 Ala-tRNA(Ala) + 5 Asn-tRNA(Asn) + 8 Asp-tRNA(Asp) + Gln-tRNA(Gln) + 15 Glu-tRNA(Glu) + 10 Gly-tRNA(Gly) + 5 Ile-tRNA(Ile) + 11 Leu-tRNA(Leu) + 5 Lys-tRNA(Lys) + 3 Met-tRNA(Met) + 4 Phe-tRNA(Phe) + 2 Pro-tRNA(Pro) + 8 Ser-tRNA(Ser) + 3 Thr-tRNA(Thr) + Trp-tRNA(Trp) + Tyr-tRNA(Tyr) + 5 Val-tRNA(Val) → 430 H+ + 430 phosphate + 215 ADP + 215 GDP + 20 tRNA(Ala) + 5 tRNA(Asn) + 8 tRNA(Asp) + tRNA(Gln) + 15 tRNA(Glu) + 10 tRNA(Gly) + 5 tRNA(Ile) + 11 tRNA(Leu) + 5 tRNA(Lys) + 3 tRNA(Met) + 4 tRNA(Phe) + 2 tRNA(Pro) + 8 tRNA(Ser) + 3 tRNA(Thr) + tRNA(Trp) + tRNA(Tyr) + 5 tRNA(Val) + YDL081C_peptide in the cytoplasm. r_YDL081C_peptide_translation, no gene assigned.
- 802 H2O + 401 ATP + 401 GTP + 32 Ala-tRNA(Ala) + 26 Arg-tRNA(Arg) + 9 Asn-tRNA(Asn) + 6 Asp-tRNA(Asp) + 9 Gln-tRNA(Gln) + 14 Glu-tRNA(Glu) + 8 Gly-tRNA(Gly) + 4 His-tRNA(His) + 10 Ile-tRNA(Ile) + 11 Leu-tRNA(Leu) + 20 Lys-tRNA(Lys) + 2 Met-tRNA(Met) + 8 Phe-tRNA(Phe) + 9 Pro-tRNA(Pro) + 6 Ser-tRNA(Ser) + 8 Thr-tRNA(Thr) + Trp-tRNA(Trp) + 3 Tyr-tRNA(Tyr) + 14 Val-tRNA(Val) → 802 H+ + 802 phosphate + 401 ADP + 401 GDP + 32 tRNA(Ala) + 26 tRNA(Arg) + 9 tRNA(Asn) + 6 tRNA(Asp) + 9 tRNA(Gln) + 14 tRNA(Glu) + 8 tRNA(Gly) + 4 tRNA(His) + 10 tRNA(Ile) + 11 tRNA(Leu) + 20 tRNA(Lys) + 2 tRNA(Met) + 8 tRNA(Phe) + 9 tRNA(Pro) + 6 tRNA(Ser) + 8 tRNA(Thr) + tRNA(Trp) + 3 tRNA(Tyr) + 14 tRNA(Val) + YDL082W_peptide in the cytoplasm. r_YDL082W_peptide_translation, no gene assigned.
- 578 H2O + 289 ATP + 289 GTP + 12 Ala-tRNA(Ala) + 10 Arg-tRNA(Arg) + 3 Asn-tRNA(Asn) + 5 Asp-tRNA(Asp) + 6 Gln-tRNA(Gln) + 6 Glu-tRNA(Glu) + 12 Gly-tRNA(Gly) + 3 His-tRNA(His) + 8 Ile-tRNA(Ile) + 11 Leu-tRNA(Leu) + 17 Lys-tRNA(Lys) + 2 Met-tRNA(Met) + 6 Phe-tRNA(Phe) + 6 Pro-tRNA(Pro) + 11 Ser-tRNA(Ser) + 6 Thr-tRNA(Thr) + 6 Tyr-tRNA(Tyr) + 14 Val-tRNA(Val) → 578 H+ + 578 phosphate + 289 ADP + 289 GDP + 12 tRNA(Ala) + 10 tRNA(Arg) + 3 tRNA(Asn) + 5 tRNA(Asp) + 6 tRNA(Gln) + 6 tRNA(Glu) + 12 tRNA(Gly) + 3 tRNA(His) + 8 tRNA(Ile) + 11 tRNA(Leu) + 17 tRNA(Lys) + 2 tRNA(Met) + 6 tRNA(Phe) + 6 tRNA(Pro) + 11 tRNA(Ser) + 6 tRNA(Thr) + 6 tRNA(Tyr) + 14 tRNA(Val) + YDL083C_peptide in the cytoplasm. r_YDL083C_peptide_translation, no gene assigned.
- 1742 H2O + 871 ATP + 871 GTP + 30 Ala-tRNA(Ala) + 13 Arg-tRNA(Arg) + 19 Asn-tRNA(Asn) + 28 Asp-tRNA(Asp) + 6 Cys-tRNA(Cys) + 21 Gln-tRNA(Gln) + 35 Glu-tRNA(Glu) + 13 Gly-tRNA(Gly) + 10 His-tRNA(His) + 21 Ile-tRNA(Ile) + 57 Leu-tRNA(Leu) + 43 Lys-tRNA(Lys) + 11 Met-tRNA(Met) + 16 Phe-tRNA(Phe) + 7 Pro-tRNA(Pro) + 36 Ser-tRNA(Ser) + 21 Thr-tRNA(Thr) + Trp-tRNA(Trp) + 23 Tyr-tRNA(Tyr) + 24 Val-tRNA(Val) → 1742 H+ + 1742 phosphate + 871 ADP + 871 GDP + 30 tRNA(Ala) + 13 tRNA(Arg) + 19 tRNA(Asn) + 28 tRNA(Asp) + 6 tRNA(Cys) + 21 tRNA(Gln) + 35 tRNA(Glu) + 13 tRNA(Gly) + 10 tRNA(His) + 21 tRNA(Ile) + 57 tRNA(Leu) + 43 tRNA(Lys) + 11 tRNA(Met) + 16 tRNA(Phe) + 7 tRNA(Pro) + 36 tRNA(Ser) + 21 tRNA(Thr) + tRNA(Trp) + 23 tRNA(Tyr) + 24 tRNA(Val) + YDL097C_peptide in the cytoplasm. r_YDL097C_peptide_translation, no gene assigned.
- 430 H2O + 215 ATP + 215 GTP + 24 Ala-tRNA(Ala) + 4 Asn-tRNA(Asn) + 11 Asp-tRNA(Asp) + 11 Glu-tRNA(Glu) + 12 Gly-tRNA(Gly) + His-tRNA(His) + 6 Ile-tRNA(Ile) + 8 Leu-tRNA(Leu) + 5 Lys-tRNA(Lys) + 3 Met-tRNA(Met) + 5 Phe-tRNA(Phe) + Pro-tRNA(Pro) + 7 Ser-tRNA(Ser) + 3 Thr-tRNA(Thr) + Trp-tRNA(Trp) + Tyr-tRNA(Tyr) + 4 Val-tRNA(Val) → 430 H+ + 430 phosphate + 215 ADP + 215 GDP + 24 tRNA(Ala) + 4 tRNA(Asn) + 11 tRNA(Asp) + 11 tRNA(Glu) + 12 tRNA(Gly) + tRNA(His) + 6 tRNA(Ile) + 8 tRNA(Leu) + 5 tRNA(Lys) + 3 tRNA(Met) + 5 tRNA(Phe) + tRNA(Pro) + 7 tRNA(Ser) + 3 tRNA(Thr) + tRNA(Trp) + tRNA(Tyr) + 4 tRNA(Val) + YDL130W_peptide in the cytoplasm. r_YDL130W_peptide_translation, no gene assigned.
- 106 H2O + 53 ATP + 53 GTP + 2 Ala-tRNA(Ala) + 10 Arg-tRNA(Arg) + Leu-tRNA(Leu) + 7 Lys-tRNA(Lys) + 2 Met-tRNA(Met) + Ser-tRNA(Ser) + Thr-tRNA(Thr) + Trp-tRNA(Trp) + Val-tRNA(Val) → 106 H+ + 106 phosphate + 53 ADP + 53 GDP + 2 tRNA(Ala) + 10 tRNA(Arg) + tRNA(Leu) + 7 tRNA(Lys) + 2 tRNA(Met) + tRNA(Ser) + tRNA(Thr) + tRNA(Trp) + tRNA(Val) + YDL133C_A_peptide in the cytoplasm. r_YDL133C_A_peptide_translation, no gene assigned.
- 486 H2O + 243 ATP + 243 GTP + 13 Ala-tRNA(Ala) + 11 Arg-tRNA(Arg) + Asn-tRNA(Asn) + 2 Asp-tRNA(Asp) + Cys-tRNA(Cys) + 11 Gln-tRNA(Gln) + 8 Glu-tRNA(Glu) + 2 Gly-tRNA(Gly) + 5 Ile-tRNA(Ile) + 13 Leu-tRNA(Leu) + 22 Lys-tRNA(Lys) + 2 Met-tRNA(Met) + 2 Phe-tRNA(Phe) + 4 Pro-tRNA(Pro) + 6 Ser-tRNA(Ser) + 6 Thr-tRNA(Thr) + 4 Tyr-tRNA(Tyr) + 8 Val-tRNA(Val) → 486 H+ + 486 phosphate + 243 ADP + 243 GDP + 13 tRNA(Ala) + 11 tRNA(Arg) + tRNA(Asn) + 2 tRNA(Asp) + tRNA(Cys) + 11 tRNA(Gln) + 8 tRNA(Glu) + 2 tRNA(Gly) + 5 tRNA(Ile) + 13 tRNA(Leu) + 22 tRNA(Lys) + 2 tRNA(Met) + 2 tRNA(Phe) + 4 tRNA(Pro) + 6 tRNA(Ser) + 6 tRNA(Thr) + 4 tRNA(Tyr) + 8 tRNA(Val) + YDL136W_peptide in the cytoplasm. r_YDL136W_peptide_translation, no gene assigned.
- 1786 H2O + 893 ATP + 893 GTP + 20 Ala-tRNA(Ala) + 15 Arg-tRNA(Arg) + 24 Asn-tRNA(Asn) + 25 Asp-tRNA(Asp) + 2 Cys-tRNA(Cys) + 24 Gln-tRNA(Gln) + 45 Glu-tRNA(Glu) + 10 Gly-tRNA(Gly) + 11 His-tRNA(His) + 35 Ile-tRNA(Ile) + 61 Leu-tRNA(Leu) + 46 Lys-tRNA(Lys) + 9 Met-tRNA(Met) + 8 Phe-tRNA(Phe) + 9 Pro-tRNA(Pro) + 33 Ser-tRNA(Ser) + 19 Thr-tRNA(Thr) + 5 Trp-tRNA(Trp) + 18 Tyr-tRNA(Tyr) + 27 Val-tRNA(Val) → 1786 H+ + 1786 phosphate + 893 ADP + 893 GDP + 20 tRNA(Ala) + 15 tRNA(Arg) + 24 tRNA(Asn) + 25 tRNA(Asp) + 2 tRNA(Cys) + 24 tRNA(Gln) + 45 tRNA(Glu) + 10 tRNA(Gly) + 11 tRNA(His) + 35 tRNA(Ile) + 61 tRNA(Leu) + 46 tRNA(Lys) + 9 tRNA(Met) + 8 tRNA(Phe) + 9 tRNA(Pro) + 33 tRNA(Ser) + 19 tRNA(Thr) + 5 tRNA(Trp) + 18 tRNA(Tyr) + 27 tRNA(Val) + YDL147W_peptide in the cytoplasm. r_YDL147W_peptide_translation, no gene assigned.
- 3246 H2O + 1623 ATP + 1623 GTP + 47 Ala-tRNA(Ala) + 50 Arg-tRNA(Arg) + 45 Asn-tRNA(Asn) + 62 Asp-tRNA(Asp) + 3 Cys-tRNA(Cys) + 40 Gln-tRNA(Gln) + 87 Glu-tRNA(Glu) + 31 Gly-tRNA(Gly) + 13 His-tRNA(His) + 52 Ile-tRNA(Ile) + 72 Leu-tRNA(Leu) + 98 Lys-tRNA(Lys) + 21 Met-tRNA(Met) + 35 Phe-tRNA(Phe) + 26 Pro-tRNA(Pro) + 46 Ser-tRNA(Ser) + 32 Thr-tRNA(Thr) + 2 Trp-tRNA(Trp) + 20 Tyr-tRNA(Tyr) + 29 Val-tRNA(Val) → 3246 H+ + 3246 phosphate + 1623 ADP + 1623 GDP + 47 tRNA(Ala) + 50 tRNA(Arg) + 45 tRNA(Asn) + 62 tRNA(Asp) + 3 tRNA(Cys) + 40 tRNA(Gln) + 87 tRNA(Glu) + 31 tRNA(Gly) + 13 tRNA(His) + 52 tRNA(Ile) + 72 tRNA(Leu) + 98 tRNA(Lys) + 21 tRNA(Met) + 35 tRNA(Phe) + 26 tRNA(Pro) + 46 tRNA(Ser) + 32 tRNA(Thr) + 2 tRNA(Trp) + 20 tRNA(Tyr) + 29 tRNA(Val) + YDL148C_peptide in the cytoplasm. r_YDL148C_peptide_translation, no gene assigned.
- 2446 H2O + 1223 ATP + 1223 GTP + 37 Ala-tRNA(Ala) + 32 Arg-tRNA(Arg) + 35 Asn-tRNA(Asn) + 65 Asp-tRNA(Asp) + Cys-tRNA(Cys) + 24 Gln-tRNA(Gln) + 93 Glu-tRNA(Glu) + 35 Gly-tRNA(Gly) + 8 His-tRNA(His) + 24 Ile-tRNA(Ile) + 43 Leu-tRNA(Leu) + 65 Lys-tRNA(Lys) + 12 Met-tRNA(Met) + 19 Phe-tRNA(Phe) + 11 Pro-tRNA(Pro) + 41 Ser-tRNA(Ser) + 24 Thr-tRNA(Thr) + 3 Trp-tRNA(Trp) + 19 Tyr-tRNA(Tyr) + 20 Val-tRNA(Val) → 2446 H+ + 2446 phosphate + 1223 ADP + 1223 GDP + 37 tRNA(Ala) + 32 tRNA(Arg) + 35 tRNA(Asn) + 65 tRNA(Asp) + tRNA(Cys) + 24 tRNA(Gln) + 93 tRNA(Glu) + 35 tRNA(Gly) + 8 tRNA(His) + 24 tRNA(Ile) + 43 tRNA(Leu) + 65 tRNA(Lys) + 12 tRNA(Met) + 19 tRNA(Phe) + 11 tRNA(Pro) + 41 tRNA(Ser) + 24 tRNA(Thr) + 3 tRNA(Trp) + 19 tRNA(Tyr) + 20 tRNA(Val) + YDL153C_peptide in the cytoplasm. r_YDL153C_peptide_translation, no gene assigned.
- 106 H2O + 53 ATP + 53 GTP + 2 Ala-tRNA(Ala) + 10 Arg-tRNA(Arg) + Leu-tRNA(Leu) + 7 Lys-tRNA(Lys) + 2 Met-tRNA(Met) + Ser-tRNA(Ser) + Thr-tRNA(Thr) + Trp-tRNA(Trp) + Val-tRNA(Val) → 106 H+ + 106 phosphate + 53 ADP + 53 GDP + 2 tRNA(Ala) + 10 tRNA(Arg) + tRNA(Leu) + 7 tRNA(Lys) + 2 tRNA(Met) + tRNA(Ser) + tRNA(Thr) + tRNA(Trp) + tRNA(Val) + YDL184C_peptide in the cytoplasm. r_YDL184C_peptide_translation, no gene assigned.
- 486 H2O + 243 ATP + 243 GTP + 13 Ala-tRNA(Ala) + 11 Arg-tRNA(Arg) + Asn-tRNA(Asn) + 2 Asp-tRNA(Asp) + Cys-tRNA(Cys) + 11 Gln-tRNA(Gln) + 8 Glu-tRNA(Glu) + 2 Gly-tRNA(Gly) + 5 Ile-tRNA(Ile) + 13 Leu-tRNA(Leu) + 22 Lys-tRNA(Lys) + 2 Met-tRNA(Met) + 2 Phe-tRNA(Phe) + 4 Pro-tRNA(Pro) + 6 Ser-tRNA(Ser) + 6 Thr-tRNA(Thr) + 4 Tyr-tRNA(Tyr) + 8 Val-tRNA(Val) → 486 H+ + 486 phosphate + 243 ADP + 243 GDP + 13 tRNA(Ala) + 11 tRNA(Arg) + tRNA(Asn) + 2 tRNA(Asp) + tRNA(Cys) + 11 tRNA(Gln) + 8 tRNA(Glu) + 2 tRNA(Gly) + 5 tRNA(Ile) + 13 tRNA(Leu) + 22 tRNA(Lys) + 2 tRNA(Met) + 2 tRNA(Phe) + 4 tRNA(Pro) + 6 tRNA(Ser) + 6 tRNA(Thr) + 4 tRNA(Tyr) + 8 tRNA(Val) + YDL191W_peptide in the cytoplasm. r_YDL191W_peptide_translation, no gene assigned.
- 906 H2O + 453 ATP + 453 GTP + 15 Ala-tRNA(Ala) + 17 Arg-tRNA(Arg) + 13 Asn-tRNA(Asn) + 15 Asp-tRNA(Asp) + 12 Gln-tRNA(Gln) + 18 Glu-tRNA(Glu) + 21 Gly-tRNA(Gly) + 3 His-tRNA(His) + 11 Ile-tRNA(Ile) + 17 Leu-tRNA(Leu) + 38 Lys-tRNA(Lys) + 4 Met-tRNA(Met) + 6 Phe-tRNA(Phe) + 8 Pro-tRNA(Pro) + 8 Ser-tRNA(Ser) + 12 Thr-tRNA(Thr) + 8 Val-tRNA(Val) → 906 H+ + 906 phosphate + 453 ADP + 453 GDP + 15 tRNA(Ala) + 17 tRNA(Arg) + 13 tRNA(Asn) + 15 tRNA(Asp) + 12 tRNA(Gln) + 18 tRNA(Glu) + 21 tRNA(Gly) + 3 tRNA(His) + 11 tRNA(Ile) + 17 tRNA(Leu) + 38 tRNA(Lys) + 4 tRNA(Met) + 6 tRNA(Phe) + 8 tRNA(Pro) + 8 tRNA(Ser) + 12 tRNA(Thr) + 8 tRNA(Val) + YDL213C_peptide in the cytoplasm. r_YDL213C_peptide_translation, no gene assigned.
- 1454 H2O + 727 ATP + 727 GTP + 46 Ala-tRNA(Ala) + 25 Arg-tRNA(Arg) + 16 Asn-tRNA(Asn) + 7 Asp-tRNA(Asp) + Cys-tRNA(Cys) + 12 Gln-tRNA(Gln) + 16 Glu-tRNA(Glu) + 28 Gly-tRNA(Gly) + 10 His-tRNA(His) + 15 Ile-tRNA(Ile) + 28 Leu-tRNA(Leu) + 32 Lys-tRNA(Lys) + 4 Met-tRNA(Met) + 8 Phe-tRNA(Phe) + 17 Pro-tRNA(Pro) + 25 Ser-tRNA(Ser) + 27 Thr-tRNA(Thr) + 6 Trp-tRNA(Trp) + 6 Tyr-tRNA(Tyr) + 34 Val-tRNA(Val) → 1454 H+ + 1454 phosphate + 727 ADP + 727 GDP + 46 tRNA(Ala) + 25 tRNA(Arg) + 16 tRNA(Asn) + 7 tRNA(Asp) + tRNA(Cys) + 12 tRNA(Gln) + 16 tRNA(Glu) + 28 tRNA(Gly) + 10 tRNA(His) + 15 tRNA(Ile) + 28 tRNA(Leu) + 32 tRNA(Lys) + 4 tRNA(Met) + 8 tRNA(Phe) + 17 tRNA(Pro) + 25 tRNA(Ser) + 27 tRNA(Thr) + 6 tRNA(Trp) + 6 tRNA(Tyr) + 34 tRNA(Val) + YDR012W_peptide in the cytoplasm. r_YDR012W_peptide_translation, no gene assigned.
- 1602 H2O + 801 ATP + 801 GTP + 21 Ala-tRNA(Ala) + 19 Arg-tRNA(Arg) + 17 Asn-tRNA(Asn) + 29 Asp-tRNA(Asp) + 5 Cys-tRNA(Cys) + 24 Gln-tRNA(Gln) + 20 Glu-tRNA(Glu) + 22 Gly-tRNA(Gly) + 4 His-tRNA(His) + 34 Ile-tRNA(Ile) + 36 Leu-tRNA(Leu) + 39 Lys-tRNA(Lys) + 14 Met-tRNA(Met) + 17 Phe-tRNA(Phe) + 8 Pro-tRNA(Pro) + 27 Ser-tRNA(Ser) + 22 Thr-tRNA(Thr) + 3 Trp-tRNA(Trp) + 9 Tyr-tRNA(Tyr) + 30 Val-tRNA(Val) → 1602 H+ + 1602 phosphate + 801 ADP + 801 GDP + 21 tRNA(Ala) + 19 tRNA(Arg) + 17 tRNA(Asn) + 29 tRNA(Asp) + 5 tRNA(Cys) + 24 tRNA(Gln) + 20 tRNA(Glu) + 22 tRNA(Gly) + 4 tRNA(His) + 34 tRNA(Ile) + 36 tRNA(Leu) + 39 tRNA(Lys) + 14 tRNA(Met) + 17 tRNA(Phe) + 8 tRNA(Pro) + 27 tRNA(Ser) + 22 tRNA(Thr) + 3 tRNA(Trp) + 9 tRNA(Tyr) + 30 tRNA(Val) + YDR021W_peptide in the cytoplasm. r_YDR021W_peptide_translation, no gene assigned.
- 630 H2O + 315 ATP + 315 GTP + 10 Ala-tRNA(Ala) + 12 Arg-tRNA(Arg) + 7 Asn-tRNA(Asn) + 2 Asp-tRNA(Asp) + 2 Cys-tRNA(Cys) + 6 Gln-tRNA(Gln) + 4 Glu-tRNA(Glu) + 9 Gly-tRNA(Gly) + 5 His-tRNA(His) + 10 Ile-tRNA(Ile) + 5 Leu-tRNA(Leu) + 20 Lys-tRNA(Lys) + 3 Met-tRNA(Met) + 8 Phe-tRNA(Phe) + 8 Pro-tRNA(Pro) + 9 Ser-tRNA(Ser) + 13 Thr-tRNA(Thr) + Trp-tRNA(Trp) + 6 Tyr-tRNA(Tyr) + 17 Val-tRNA(Val) → 630 H+ + 630 phosphate + 315 ADP + 315 GDP + 10 tRNA(Ala) + 12 tRNA(Arg) + 7 tRNA(Asn) + 2 tRNA(Asp) + 2 tRNA(Cys) + 6 tRNA(Gln) + 4 tRNA(Glu) + 9 tRNA(Gly) + 5 tRNA(His) + 10 tRNA(Ile) + 5 tRNA(Leu) + 20 tRNA(Lys) + 3 tRNA(Met) + 8 tRNA(Phe) + 8 tRNA(Pro) + 9 tRNA(Ser) + 13 tRNA(Thr) + tRNA(Trp) + 6 tRNA(Tyr) + 17 tRNA(Val) + YDR025W_peptide in the cytoplasm. r_YDR025W_peptide_translation, no gene assigned.
- 4106 H2O + 2053 ATP + 2053 GTP + 56 Ala-tRNA(Ala) + 31 Arg-tRNA(Arg) + 65 Asn-tRNA(Asn) + 96 Asp-tRNA(Asp) + 2 Cys-tRNA(Cys) + 45 Gln-tRNA(Gln) + 97 Glu-tRNA(Glu) + 37 Gly-tRNA(Gly) + 17 His-tRNA(His) + 52 Ile-tRNA(Ile) + 96 Leu-tRNA(Leu) + 108 Lys-tRNA(Lys) + 12 Met-tRNA(Met) + 46 Phe-tRNA(Phe) + 28 Pro-tRNA(Pro) + 100 Ser-tRNA(Ser) + 51 Thr-tRNA(Thr) + 5 Trp-tRNA(Trp) + 31 Tyr-tRNA(Tyr) + 51 Val-tRNA(Val) → 4106 H+ + 4106 phosphate + 2053 ADP + 2053 GDP + 56 tRNA(Ala) + 31 tRNA(Arg) + 65 tRNA(Asn) + 96 tRNA(Asp) + 2 tRNA(Cys) + 45 tRNA(Gln) + 97 tRNA(Glu) + 37 tRNA(Gly) + 17 tRNA(His) + 52 tRNA(Ile) + 96 tRNA(Leu) + 108 tRNA(Lys) + 12 tRNA(Met) + 46 tRNA(Phe) + 28 tRNA(Pro) + 100 tRNA(Ser) + 51 tRNA(Thr) + 5 tRNA(Trp) + 31 tRNA(Tyr) + 51 tRNA(Val) + YDR060W_peptide in the cytoplasm. r_YDR060W_peptide_translation, no gene assigned.
- 610 H2O + 305 ATP + 305 GTP + 15 Ala-tRNA(Ala) + 14 Arg-tRNA(Arg) + 6 Asn-tRNA(Asn) + 4 Asp-tRNA(Asp) + 3 Gln-tRNA(Gln) + 7 Glu-tRNA(Glu) + 8 Gly-tRNA(Gly) + 4 His-tRNA(His) + 13 Ile-tRNA(Ile) + 14 Leu-tRNA(Leu) + 13 Lys-tRNA(Lys) + 4 Met-tRNA(Met) + 2 Phe-tRNA(Phe) + 7 Pro-tRNA(Pro) + 14 Ser-tRNA(Ser) + 5 Thr-tRNA(Thr) + 2 Trp-tRNA(Trp) + 7 Tyr-tRNA(Tyr) + 10 Val-tRNA(Val) → 610 H+ + 610 phosphate + 305 ADP + 305 GDP + 15 tRNA(Ala) + 14 tRNA(Arg) + 6 tRNA(Asn) + 4 tRNA(Asp) + 3 tRNA(Gln) + 7 tRNA(Glu) + 8 tRNA(Gly) + 4 tRNA(His) + 13 tRNA(Ile) + 14 tRNA(Leu) + 13 tRNA(Lys) + 4 tRNA(Met) + 2 tRNA(Phe) + 7 tRNA(Pro) + 14 tRNA(Ser) + 5 tRNA(Thr) + 2 tRNA(Trp) + 7 tRNA(Tyr) + 10 tRNA(Val) + YDR064W_peptide in the cytoplasm. r_YDR064W_peptide_translation, no gene assigned.
- 1118 H2O + 559 ATP + 559 GTP + 12 Ala-tRNA(Ala) + 16 Arg-tRNA(Arg) + 16 Asn-tRNA(Asn) + 23 Asp-tRNA(Asp) + Cys-tRNA(Cys) + 9 Gln-tRNA(Gln) + 31 Glu-tRNA(Glu) + 9 Gly-tRNA(Gly) + 3 His-tRNA(His) + 15 Ile-tRNA(Ile) + 31 Leu-tRNA(Leu) + 29 Lys-tRNA(Lys) + 5 Met-tRNA(Met) + 14 Phe-tRNA(Phe) + 7 Pro-tRNA(Pro) + 17 Ser-tRNA(Ser) + 10 Thr-tRNA(Thr) + 9 Trp-tRNA(Trp) + 10 Tyr-tRNA(Tyr) + 12 Val-tRNA(Val) → 1118 H+ + 1118 phosphate + 559 ADP + 559 GDP + 12 tRNA(Ala) + 16 tRNA(Arg) + 16 tRNA(Asn) + 23 tRNA(Asp) + tRNA(Cys) + 9 tRNA(Gln) + 31 tRNA(Glu) + 9 tRNA(Gly) + 3 tRNA(His) + 15 tRNA(Ile) + 31 tRNA(Leu) + 29 tRNA(Lys) + 5 tRNA(Met) + 14 tRNA(Phe) + 7 tRNA(Pro) + 17 tRNA(Ser) + 10 tRNA(Thr) + 9 tRNA(Trp) + 10 tRNA(Tyr) + 12 tRNA(Val) + YDR087C_peptide in the cytoplasm. r_YDR087C_peptide_translation, no gene assigned.
- 2378 H2O + 1189 ATP + 1189 GTP + 35 Ala-tRNA(Ala) + 23 Arg-tRNA(Arg) + 23 Asn-tRNA(Asn) + 31 Asp-tRNA(Asp) + 9 Cys-tRNA(Cys) + 27 Gln-tRNA(Gln) + 34 Glu-tRNA(Glu) + 38 Gly-tRNA(Gly) + 15 His-tRNA(His) + 38 Ile-tRNA(Ile) + 68 Leu-tRNA(Leu) + 40 Lys-tRNA(Lys) + 10 Met-tRNA(Met) + 12 Phe-tRNA(Phe) + 27 Pro-tRNA(Pro) + 51 Ser-tRNA(Ser) + 52 Thr-tRNA(Thr) + 6 Trp-tRNA(Trp) + 15 Tyr-tRNA(Tyr) + 40 Val-tRNA(Val) → 2378 H+ + 2378 phosphate + 1189 ADP + 1189 GDP + 35 tRNA(Ala) + 23 tRNA(Arg) + 23 tRNA(Asn) + 31 tRNA(Asp) + 9 tRNA(Cys) + 27 tRNA(Gln) + 34 tRNA(Glu) + 38 tRNA(Gly) + 15 tRNA(His) + 38 tRNA(Ile) + 68 tRNA(Leu) + 40 tRNA(Lys) + 10 tRNA(Met) + 12 tRNA(Phe) + 27 tRNA(Pro) + 51 tRNA(Ser) + 52 tRNA(Thr) + 6 tRNA(Trp) + 15 tRNA(Tyr) + 40 tRNA(Val) + YDR101C_peptide in the cytoplasm. r_YDR101C_peptide_translation, no gene assigned.
- 1818 H2O + 909 ATP + 909 GTP + 20 Ala-tRNA(Ala) + 31 Arg-tRNA(Arg) + 21 Asn-tRNA(Asn) + 32 Asp-tRNA(Asp) + 2 Cys-tRNA(Cys) + 22 Gln-tRNA(Gln) + 43 Glu-tRNA(Glu) + 18 Gly-tRNA(Gly) + 12 His-tRNA(His) + 25 Ile-tRNA(Ile) + 37 Leu-tRNA(Leu) + 52 Lys-tRNA(Lys) + 13 Met-tRNA(Met) + 13 Phe-tRNA(Phe) + 20 Pro-tRNA(Pro) + 37 Ser-tRNA(Ser) + 21 Thr-tRNA(Thr) + 5 Tyr-tRNA(Tyr) + 30 Val-tRNA(Val) → 1818 H+ + 1818 phosphate + 909 ADP + 909 GDP + 20 tRNA(Ala) + 31 tRNA(Arg) + 21 tRNA(Asn) + 32 tRNA(Asp) + 2 tRNA(Cys) + 22 tRNA(Gln) + 43 tRNA(Glu) + 18 tRNA(Gly) + 12 tRNA(His) + 25 tRNA(Ile) + 37 tRNA(Leu) + 52 tRNA(Lys) + 13 tRNA(Met) + 13 tRNA(Phe) + 20 tRNA(Pro) + 37 tRNA(Ser) + 21 tRNA(Thr) + 5 tRNA(Tyr) + 30 tRNA(Val) + YDR312W_peptide in the cytoplasm. r_YDR312W_peptide_translation, no gene assigned.
- 3110 H2O + 1555 ATP + 1555 GTP + 25 Ala-tRNA(Ala) + 37 Arg-tRNA(Arg) + 62 Asn-tRNA(Asn) + 57 Asp-tRNA(Asp) + 13 Cys-tRNA(Cys) + 25 Gln-tRNA(Gln) + 45 Glu-tRNA(Glu) + 38 Gly-tRNA(Gly) + 12 His-tRNA(His) + 56 Ile-tRNA(Ile) + 69 Leu-tRNA(Leu) + 59 Lys-tRNA(Lys) + 13 Met-tRNA(Met) + 32 Phe-tRNA(Phe) + 20 Pro-tRNA(Pro) + 78 Ser-tRNA(Ser) + 49 Thr-tRNA(Thr) + 17 Trp-tRNA(Trp) + 10 Tyr-tRNA(Tyr) + 60 Val-tRNA(Val) → 3110 H+ + 3110 phosphate + 1555 ADP + 1555 GDP + 25 tRNA(Ala) + 37 tRNA(Arg) + 62 tRNA(Asn) + 57 tRNA(Asp) + 13 tRNA(Cys) + 25 tRNA(Gln) + 45 tRNA(Glu) + 38 tRNA(Gly) + 12 tRNA(His) + 56 tRNA(Ile) + 69 tRNA(Leu) + 59 tRNA(Lys) + 13 tRNA(Met) + 32 tRNA(Phe) + 20 tRNA(Pro) + 78 tRNA(Ser) + 49 tRNA(Thr) + 17 tRNA(Trp) + 10 tRNA(Tyr) + 60 tRNA(Val) + YDR324C_peptide in the cytoplasm. r_YDR324C_peptide_translation, no gene assigned.
- 762 H2O + 381 ATP + 381 GTP + 11 Ala-tRNA(Ala) + 12 Arg-tRNA(Arg) + 9 Asn-tRNA(Asn) + 11 Asp-tRNA(Asp) + 6 Cys-tRNA(Cys) + 9 Gln-tRNA(Gln) + 6 Glu-tRNA(Glu) + 9 Gly-tRNA(Gly) + 4 His-tRNA(His) + 15 Ile-tRNA(Ile) + 19 Leu-tRNA(Leu) + 24 Lys-tRNA(Lys) + 6 Met-tRNA(Met) + 6 Phe-tRNA(Phe) + 10 Pro-tRNA(Pro) + 6 Ser-tRNA(Ser) + 9 Thr-tRNA(Thr) + 6 Tyr-tRNA(Tyr) + 12 Val-tRNA(Val) → 762 H+ + 762 phosphate + 381 ADP + 381 GDP + 11 tRNA(Ala) + 12 tRNA(Arg) + 9 tRNA(Asn) + 11 tRNA(Asp) + 6 tRNA(Cys) + 9 tRNA(Gln) + 6 tRNA(Glu) + 9 tRNA(Gly) + 4 tRNA(His) + 15 tRNA(Ile) + 19 tRNA(Leu) + 24 tRNA(Lys) + 6 tRNA(Met) + 6 tRNA(Phe) + 10 tRNA(Pro) + 6 tRNA(Ser) + 9 tRNA(Thr) + 6 tRNA(Tyr) + 12 tRNA(Val) + YDR339C_peptide in the cytoplasm. r_YDR339C_peptide_translation, no gene assigned.
- 362 H2O + 181 ATP + 181 GTP + 7 Ala-tRNA(Ala) + 2 Arg-tRNA(Arg) + 8 Asn-tRNA(Asn) + 12 Asp-tRNA(Asp) + 4 Gln-tRNA(Gln) + 13 Glu-tRNA(Glu) + Gly-tRNA(Gly) + 5 Ile-tRNA(Ile) + 4 Leu-tRNA(Leu) + 9 Lys-tRNA(Lys) + 2 Met-tRNA(Met) + 3 Phe-tRNA(Phe) + Pro-tRNA(Pro) + 4 Ser-tRNA(Ser) + 7 Thr-tRNA(Thr) + 3 Trp-tRNA(Trp) + Tyr-tRNA(Tyr) + 4 Val-tRNA(Val) → 362 H+ + 362 phosphate + 181 ADP + 181 GDP + 7 tRNA(Ala) + 2 tRNA(Arg) + 8 tRNA(Asn) + 12 tRNA(Asp) + 4 tRNA(Gln) + 13 tRNA(Glu) + tRNA(Gly) + 5 tRNA(Ile) + 4 tRNA(Leu) + 9 tRNA(Lys) + 2 tRNA(Met) + 3 tRNA(Phe) + tRNA(Pro) + 4 tRNA(Ser) + 7 tRNA(Thr) + 3 tRNA(Trp) + tRNA(Tyr) + 4 tRNA(Val) + YDR363W_A_peptide in the cytoplasm. r_YDR363W_A_peptide_translation, no gene assigned.
- 2518 H2O + 1259 ATP + 1259 GTP + 30 Ala-tRNA(Ala) + 30 Arg-tRNA(Arg) + 35 Asn-tRNA(Asn) + 70 Asp-tRNA(Asp) + 3 Cys-tRNA(Cys) + 17 Gln-tRNA(Gln) + 76 Glu-tRNA(Glu) + 26 Gly-tRNA(Gly) + 9 His-tRNA(His) + 24 Ile-tRNA(Ile) + 30 Leu-tRNA(Leu) + 90 Lys-tRNA(Lys) + 13 Met-tRNA(Met) + 24 Phe-tRNA(Phe) + 18 Pro-tRNA(Pro) + 50 Ser-tRNA(Ser) + 31 Thr-tRNA(Thr) + 2 Trp-tRNA(Trp) + 17 Tyr-tRNA(Tyr) + 34 Val-tRNA(Val) → 2518 H+ + 2518 phosphate + 1259 ADP + 1259 GDP + 30 tRNA(Ala) + 30 tRNA(Arg) + 35 tRNA(Asn) + 70 tRNA(Asp) + 3 tRNA(Cys) + 17 tRNA(Gln) + 76 tRNA(Glu) + 26 tRNA(Gly) + 9 tRNA(His) + 24 tRNA(Ile) + 30 tRNA(Leu) + 90 tRNA(Lys) + 13 tRNA(Met) + 24 tRNA(Phe) + 18 tRNA(Pro) + 50 tRNA(Ser) + 31 tRNA(Thr) + 2 tRNA(Trp) + 17 tRNA(Tyr) + 34 tRNA(Val) + YDR365C_peptide in the cytoplasm. r_YDR365C_peptide_translation, no gene assigned.
- 446 H2O + 223 ATP + 223 GTP + 23 Ala-tRNA(Ala) + Arg-tRNA(Arg) + 2 Asn-tRNA(Asn) + 7 Asp-tRNA(Asp) + 2 Gln-tRNA(Gln) + 16 Glu-tRNA(Glu) + 14 Gly-tRNA(Gly) + 4 Ile-tRNA(Ile) + 9 Leu-tRNA(Leu) + 7 Lys-tRNA(Lys) + 3 Met-tRNA(Met) + 3 Phe-tRNA(Phe) + 2 Pro-tRNA(Pro) + 8 Ser-tRNA(Ser) + 2 Thr-tRNA(Thr) + 2 Tyr-tRNA(Tyr) + 6 Val-tRNA(Val) → 446 H+ + 446 phosphate + 223 ADP + 223 GDP + 23 tRNA(Ala) + tRNA(Arg) + 2 tRNA(Asn) + 7 tRNA(Asp) + 2 tRNA(Gln) + 16 tRNA(Glu) + 14 tRNA(Gly) + 4 tRNA(Ile) + 9 tRNA(Leu) + 7 tRNA(Lys) + 3 tRNA(Met) + 3 tRNA(Phe) + 2 tRNA(Pro) + 8 tRNA(Ser) + 2 tRNA(Thr) + 2 tRNA(Tyr) + 6 tRNA(Val) + YDR382W_peptide in the cytoplasm. r_YDR382W_peptide_translation, no gene assigned.
- 1718 H2O + 859 ATP + 859 GTP + 32 Ala-tRNA(Ala) + 30 Arg-tRNA(Arg) + 17 Asn-tRNA(Asn) + 31 Asp-tRNA(Asp) + 18 Gln-tRNA(Gln) + 33 Glu-tRNA(Glu) + 22 Gly-tRNA(Gly) + 4 His-tRNA(His) + 29 Ile-tRNA(Ile) + 46 Leu-tRNA(Leu) + 26 Lys-tRNA(Lys) + 12 Met-tRNA(Met) + 12 Phe-tRNA(Phe) + 19 Pro-tRNA(Pro) + 30 Ser-tRNA(Ser) + 21 Thr-tRNA(Thr) + 12 Tyr-tRNA(Tyr) + 35 Val-tRNA(Val) → 1718 H+ + 1718 phosphate + 859 ADP + 859 GDP + 32 tRNA(Ala) + 30 tRNA(Arg) + 17 tRNA(Asn) + 31 tRNA(Asp) + 18 tRNA(Gln) + 33 tRNA(Glu) + 22 tRNA(Gly) + 4 tRNA(His) + 29 tRNA(Ile) + 46 tRNA(Leu) + 26 tRNA(Lys) + 12 tRNA(Met) + 12 tRNA(Phe) + 19 tRNA(Pro) + 30 tRNA(Ser) + 21 tRNA(Thr) + 12 tRNA(Tyr) + 35 tRNA(Val) + YDR394W_peptide in the cytoplasm. r_YDR394W_peptide_translation, no gene assigned.
- 946 H2O + 473 ATP + 473 GTP + 11 Ala-tRNA(Ala) + 19 Arg-tRNA(Arg) + 16 Asn-tRNA(Asn) + 19 Asp-tRNA(Asp) + 14 Gln-tRNA(Gln) + 27 Glu-tRNA(Glu) + 7 Gly-tRNA(Gly) + 3 His-tRNA(His) + 10 Ile-tRNA(Ile) + 18 Leu-tRNA(Leu) + 36 Lys-tRNA(Lys) + 3 Met-tRNA(Met) + 9 Phe-tRNA(Phe) + 3 Pro-tRNA(Pro) + 10 Ser-tRNA(Ser) + 14 Thr-tRNA(Thr) + Trp-tRNA(Trp) + 6 Tyr-tRNA(Tyr) + 10 Val-tRNA(Val) → 946 H+ + 946 phosphate + 473 ADP + 473 GDP + 11 tRNA(Ala) + 19 tRNA(Arg) + 16 tRNA(Asn) + 19 tRNA(Asp) + 14 tRNA(Gln) + 27 tRNA(Glu) + 7 tRNA(Gly) + 3 tRNA(His) + 10 tRNA(Ile) + 18 tRNA(Leu) + 36 tRNA(Lys) + 3 tRNA(Met) + 9 tRNA(Phe) + 3 tRNA(Pro) + 10 tRNA(Ser) + 14 tRNA(Thr) + tRNA(Trp) + 6 tRNA(Tyr) + 10 tRNA(Val) + YDR412W_peptide in the cytoplasm. r_YDR412W_peptide_translation, no gene assigned.
- 666 H2O + 333 ATP + 333 GTP + 16 Ala-tRNA(Ala) + 8 Arg-tRNA(Arg) + 7 Asn-tRNA(Asn) + 8 Asp-tRNA(Asp) + Cys-tRNA(Cys) + 6 Gln-tRNA(Gln) + 12 Glu-tRNA(Glu) + 13 Gly-tRNA(Gly) + 2 His-tRNA(His) + 15 Ile-tRNA(Ile) + 11 Leu-tRNA(Leu) + 18 Lys-tRNA(Lys) + 3 Met-tRNA(Met) + 4 Phe-tRNA(Phe) + 11 Pro-tRNA(Pro) + 10 Ser-tRNA(Ser) + 6 Thr-tRNA(Thr) + 2 Tyr-tRNA(Tyr) + 13 Val-tRNA(Val) → 666 H+ + 666 phosphate + 333 ADP + 333 GDP + 16 tRNA(Ala) + 8 tRNA(Arg) + 7 tRNA(Asn) + 8 tRNA(Asp) + tRNA(Cys) + 6 tRNA(Gln) + 12 tRNA(Glu) + 13 tRNA(Gly) + 2 tRNA(His) + 15 tRNA(Ile) + 11 tRNA(Leu) + 18 tRNA(Lys) + 3 tRNA(Met) + 4 tRNA(Phe) + 11 tRNA(Pro) + 10 tRNA(Ser) + 6 tRNA(Thr) + 2 tRNA(Tyr) + 13 tRNA(Val) + YDR418W_peptide in the cytoplasm. r_YDR418W_peptide_translation, no gene assigned.
- 1578 H2O + 789 ATP + 789 GTP + 14 Ala-tRNA(Ala) + 14 Arg-tRNA(Arg) + 19 Asn-tRNA(Asn) + 35 Asp-tRNA(Asp) + Cys-tRNA(Cys) + 18 Gln-tRNA(Gln) + 23 Glu-tRNA(Glu) + 11 Gly-tRNA(Gly) + 8 His-tRNA(His) + 28 Ile-tRNA(Ile) + 57 Leu-tRNA(Leu) + 35 Lys-tRNA(Lys) + 9 Met-tRNA(Met) + 23 Phe-tRNA(Phe) + 9 Pro-tRNA(Pro) + 35 Ser-tRNA(Ser) + 19 Thr-tRNA(Thr) + 5 Trp-tRNA(Trp) + 14 Tyr-tRNA(Tyr) + 17 Val-tRNA(Val) → 1578 H+ + 1578 phosphate + 789 ADP + 789 GDP + 14 tRNA(Ala) + 14 tRNA(Arg) + 19 tRNA(Asn) + 35 tRNA(Asp) + tRNA(Cys) + 18 tRNA(Gln) + 23 tRNA(Glu) + 11 tRNA(Gly) + 8 tRNA(His) + 28 tRNA(Ile) + 57 tRNA(Leu) + 35 tRNA(Lys) + 9 tRNA(Met) + 23 tRNA(Phe) + 9 tRNA(Pro) + 35 tRNA(Ser) + 19 tRNA(Thr) + 5 tRNA(Trp) + 14 tRNA(Tyr) + 17 tRNA(Val) + YDR427W_peptide in the cytoplasm. r_YDR427W_peptide_translation, no gene assigned.
- 550 H2O + 275 ATP + 275 GTP + 6 Ala-tRNA(Ala) + 17 Arg-tRNA(Arg) + 7 Asn-tRNA(Asn) + 7 Asp-tRNA(Asp) + Cys-tRNA(Cys) + 7 Gln-tRNA(Gln) + 7 Glu-tRNA(Glu) + 6 Gly-tRNA(Gly) + His-tRNA(His) + 7 Ile-tRNA(Ile) + 15 Leu-tRNA(Leu) + 14 Lys-tRNA(Lys) + 3 Met-tRNA(Met) + 2 Phe-tRNA(Phe) + 4 Pro-tRNA(Pro) + 10 Ser-tRNA(Ser) + 8 Thr-tRNA(Thr) + 5 Tyr-tRNA(Tyr) + 10 Val-tRNA(Val) → 550 H+ + 550 phosphate + 275 ADP + 275 GDP + 6 tRNA(Ala) + 17 tRNA(Arg) + 7 tRNA(Asn) + 7 tRNA(Asp) + tRNA(Cys) + 7 tRNA(Gln) + 7 tRNA(Glu) + 6 tRNA(Gly) + tRNA(His) + 7 tRNA(Ile) + 15 tRNA(Leu) + 14 tRNA(Lys) + 3 tRNA(Met) + 2 tRNA(Phe) + 4 tRNA(Pro) + 10 tRNA(Ser) + 8 tRNA(Thr) + 5 tRNA(Tyr) + 10 tRNA(Val) + YDR447C_peptide in the cytoplasm. r_YDR447C_peptide_translation, no gene assigned.
- 1766 H2O + 883 ATP + 883 GTP + 14 Ala-tRNA(Ala) + 22 Arg-tRNA(Arg) + 36 Asn-tRNA(Asn) + 30 Asp-tRNA(Asp) + 5 Cys-tRNA(Cys) + 18 Gln-tRNA(Gln) + 28 Glu-tRNA(Glu) + 12 Gly-tRNA(Gly) + 8 His-tRNA(His) + 33 Ile-tRNA(Ile) + 51 Leu-tRNA(Leu) + 47 Lys-tRNA(Lys) + 15 Met-tRNA(Met) + 16 Phe-tRNA(Phe) + 12 Pro-tRNA(Pro) + 28 Ser-tRNA(Ser) + 15 Thr-tRNA(Thr) + 5 Trp-tRNA(Trp) + 29 Tyr-tRNA(Tyr) + 17 Val-tRNA(Val) → 1766 H+ + 1766 phosphate + 883 ADP + 883 GDP + 14 tRNA(Ala) + 22 tRNA(Arg) + 36 tRNA(Asn) + 30 tRNA(Asp) + 5 tRNA(Cys) + 18 tRNA(Gln) + 28 tRNA(Glu) + 12 tRNA(Gly) + 8 tRNA(His) + 33 tRNA(Ile) + 51 tRNA(Leu) + 47 tRNA(Lys) + 15 tRNA(Met) + 16 tRNA(Phe) + 12 tRNA(Pro) + 28 tRNA(Ser) + 15 tRNA(Thr) + 5 tRNA(Trp) + 29 tRNA(Tyr) + 17 tRNA(Val) + YDR449C_peptide in the cytoplasm. r_YDR449C_peptide_translation, no gene assigned.
- 590 H2O + 295 ATP + 295 GTP + 7 Ala-tRNA(Ala) + 16 Arg-tRNA(Arg) + 9 Asn-tRNA(Asn) + 8 Asp-tRNA(Asp) + Cys-tRNA(Cys) + 8 Gln-tRNA(Gln) + 7 Glu-tRNA(Glu) + 10 Gly-tRNA(Gly) + 7 His-tRNA(His) + 10 Ile-tRNA(Ile) + 15 Leu-tRNA(Leu) + 11 Lys-tRNA(Lys) + 3 Met-tRNA(Met) + 3 Phe-tRNA(Phe) + 2 Pro-tRNA(Pro) + 4 Ser-tRNA(Ser) + 10 Thr-tRNA(Thr) + 2 Trp-tRNA(Trp) + 4 Tyr-tRNA(Tyr) + 10 Val-tRNA(Val) → 590 H+ + 590 phosphate + 295 ADP + 295 GDP + 7 tRNA(Ala) + 16 tRNA(Arg) + 9 tRNA(Asn) + 8 tRNA(Asp) + tRNA(Cys) + 8 tRNA(Gln) + 7 tRNA(Glu) + 10 tRNA(Gly) + 7 tRNA(His) + 10 tRNA(Ile) + 15 tRNA(Leu) + 11 tRNA(Lys) + 3 tRNA(Met) + 3 tRNA(Phe) + 2 tRNA(Pro) + 4 tRNA(Ser) + 10 tRNA(Thr) + 2 tRNA(Trp) + 4 tRNA(Tyr) + 10 tRNA(Val) + YDR450W_peptide in the cytoplasm. r_YDR450W_peptide_translation, no gene assigned.